Cofactor and Prosthetic Group Metabolism in an organism or community that the file does not name
Subsystem of SRR9222212.asm1 (Gibbons-Lab/2021_microbiome_course_data), a genome-scale metabolic model of an organism or community that the file does not name. It holds 14 reactions and 11 genes.
The model file names no subsystems; reactions are grouped by the subsystem or pathway that their identifiers have in BiGG, VMH, KEGG or MetaCyc, so a group may be only a fragment of its pathway.

- 4-(cytidine 5'-diphospho)-2-C-methyl-D-erythritol + ATP -> 2-phospho-4-(cytidine 5'-diphospho)-2-C-methyl-D-erythritol + ADP + H+ in the cytosol. 4-(cytidine 5'-diphospho)-2-C-methyl-D-erythritol kinase, encoded by k141_253_29.
- ATP + GTP -> AMP + Guanosine 3'-diphosphate 5'-triphosphate + H+ in the cytosol. ATP:GTP 3'-diphosphotransferase (EC 2.7.6.5), encoded by k141_54_14.
- 4-Methyl-5-(2-hydroxyethyl)-thiazole + ATP -> 4-Methyl-5-(2-phosphoethyl)-thiazole + ADP + H+ in the cytosol. Hydroxyethylthiazole kinase, no gene assigned.
- 6-hydroxymethyl dihydropterin + ATP -> 6-hydroxymethyl-dihydropterin pyrophosphate + AMP + H+ in the cytosol. 6-hydroxymethyl-dihydropterin pyrophosphokinase, no gene assigned.
- Nicotinate D-ribonucleoside + Phosphate <-> Nicotinate + Alpha-D-Ribose 1-phosphate + H+ in the cytosol. Nucleotide phosphatase, encoded by k141_38_31.
- Phosphate + N Ribosylnicotinamide <-> Nicotinamide + Alpha-D-Ribose 1-phosphate + H+ in the cytosol. Purine-nucleoside phosphorylase, encoded by k141_38_31.
- ATP + Pyridoxal -> ADP + Pyridoxal 5'-phosphate + H+ in the cytosol. Pyridoxal kinase, no gene assigned.
- Fe2+ + Staphyloferrin A <-> Iron bound extracellular staphyloferrin A in the extracellular space. Staphyloferrin A Mediated Iron Acquisition, encoded by k141_83_3.
- Fe2+ + Staphyloferrin B <-> Iron bound extracellular staphyloferrin B in the extracellular space. Staphyloferrin B Mediated Iron Acquisition, encoded by k141_83_3.
- Hydrogen peroxide + Reduced thioredoxin -> 2 H2O + Oxidized thioredoxin in the cytosol. Hydrogen peroxide reductase (thioredoxin) (EC 1.11.1.15, 1.11.1.16), encoded by k141_192_16 or k141_237_2 or (k141_192_16 and k141_237_3).
- ATP + L-Cysteine + 1-deoxy-D-xylulose 5-phosphate + L-Tyrosine -> 4-Hydroxy-benzyl alcohol + 4-Methyl-5-(2-phosphoethyl)-thiazole + L-Alanine + AMP + CO2 + H2O + Diphosphate + H+ in the cytosol. Thiazole phosphate synthesis, encoded by k141_188_72.
- 2 S-Adenosyl-L-methionine + Uroporphyrinogen III -> 2 S-Adenosyl-L-homocysteine + Dihydrosirohydrochlorin + H+ in the cytosol. Uroporphyrinogen methyltransferase, encoded by k141_83_1.
- N-Lipoyl gcvh-L protein + NAD+ -> N-Lipoyl ADP-ribose gcvh-L protein + Nicotinamide in the cytosol. GcvH-L complex ADP ribosylation, encoded by k141_6_4.
- N-Lipoyl ADP-ribose gcvh-L protein + H2O -> ADPribose + N-Lipoyl gcvh-L protein + H+ in the cytosol. GcvH-L complex reverse ADP ribosylation, encoded by k141_220_41.